Cardiolipin Biosynthesis CL(20:4(5Z,8Z,11Z,14Z)/20:2(11Z,14Z)/22:5(7Z,10Z,13Z,16Z,19Z)/22:5(7Z,10Z,13Z,16Z,19Z)) (SMP0713315)

Organism: Rattus norvegicus
Category: Metabolite Pathway / Metabolic

Summary:
Cardiolipin (CL) is an important component of the inner mitochondrial membrane where it constitutes about 20% of the total lipid composition. It is essential for the optimal function of numerous enzymes that are involved in mitochondrial energy metabolism (Wikipedia). Cardiolipin biosynthesis occurs mainly in the mitochondria, but there also exists an alternative synthesis route for CDP-diacylglycerol that takes place in the endoplasmic reticulum. This second route may supplement this pathway. All membrane-localized enzymes are coloured dark green in the image. First, dihydroxyacetone phosphate (or glycerone phosphate) from glycolysis is used by the cytosolic enzyme glycerol-3-phosphate dehydrogenase [NAD(+)] to synthesize sn-glycerol 3-phosphate. Second, the mitochondrial outer membrane enzyme glycerol-3-phosphate acyltransferase esterifies an acyl-group to the sn-1 position of sn-glycerol 3-phosphate to form 1-acyl-sn-glycerol 3-phosphate (lysophosphatidic acid or LPA). Third, the enzyme 1-acyl-sn-glycerol-3-phosphate acyltransferase converts LPA into phosphatidic acid (PA or 1,2-diacyl-sn-glycerol 3-phosphate) by esterifying an acyl-group to the sn-2 position of the glycerol backbone. PA is then transferred to the inner mitochondrial membrane to continue cardiolipin synthesis. Fourth, magnesium-dependent phosphatidate cytidylyltransferase catalyzes the conversion of PA into CDP-diacylglycerol. Fifth, CDP-diacylglycerol--glycerol-3-phosphate 3-phosphatidyltransferase synthesizes phosphatidylglycerophosphate (PGP). Sixth, phosphatidylglycerophosphatase and protein-tyrosine phosphatase dephosphorylates PGP to form phosphatidylglycerol (PG). Last, cardiolipin synthase catalyzes the synthesis of cardiolipin by transferring a phosphatidyl group from a second CDP-diacylglycerol to PG. It requires a divalent metal cation cofactor.

References:
PMID 15057822, PMID 22673903, PMID 15489334, PMID 15632090